Taurine and hypotaurine metabolism - Candidatus Arthromitus sp. SFB-mouse-Japan
KEGG pathway asf00430
Organism: Candidatus Arthromitus sp. SFB-mouse-Japan (Prokaryotes > Bacteria > Clostridia > Neoarthromitus)
Genes are placed on KEGG's reference pathway by orthology. The organism may not use every step.
Class: Metabolism > Metabolism of other amino acids

## Phosphate acetyltransferase-acetate kinase pathway, acetyl-CoA => acetate (module M00579, complete in this genome)
1) Acetyl-CoA <=> Acetyl phosphate. Acetyl-CoA + Orthophosphate <=> CoA + Acetyl phosphate (R00230, EC 2.3.1.8). Catalysed by phosphate acetyltransferase: pta (SFBM_0625).
2) Acetyl phosphate <=> Acetate. ATP + Acetate <=> ADP + Acetyl phosphate (R00315, EC 2.7.2.1). Catalysed by acetate kinase: ackA (SFBM_0626).

## Modules complete in this genome
  Phosphate acetyltransferase-acetate kinase pathway, acetyl-CoA => acetate (M00579)
